Heme synthesis in Escherichia coli 99 0713
Subsystem of AGORA2 Escherichia coli 99 0713, a genome-scale metabolic model of Escherichia coli 99 0713, version 2.01. It holds 9 reactions and 11 genes.

1. Ferrochelatase, Cytosol
   Fe2+ + Protoporphyrin -> 2 H+ + Protoheme  (cytosol)
   Genes: BE07_RS20330

2. Heme O synthase, EC 2.5.1.-
   Farnesyl diphosphate + H2O + Protoheme -> Heme O + Diphosphate  (cytosol)
   Genes: BE07_RS20555

3. glutamate-1-semialdehyde aminotransferase, EC 5.4.3.8
   L-Glutamate 1-semialdehyde <-> 5-Amino-4-oxopentanoate  (cytosol)
   Genes: BE07_RS22235

4. Porphobilinogen Synthase, EC 4.2.1.24
   2 5-Amino-4-oxopentanoate -> 2 H2O + H+ + Porphobilinogen  (cytosol)
   Genes: BE07_RS20860

5. Hydroxymethylbilane Synthase, EC 2.5.1.61, 4.3.1.8
   H2O + 4 Porphobilinogen -> Hydroxymethylbilane + 4 Ammonium  (cytosol)
   Genes: BE07_RS03035

6. Uroporphyrinogen-Iii Synthase, EC 4.2.1.75
   Hydroxymethylbilane -> H2O + Uroporphyrinogen III  (cytosol)
   Genes: (BE07_RS03040 or WP_000026069.1) or (BE07_RS21035 or WP_001275870.1)

7. Uroporphyrinogen Decarboxylase (Uroporphyrinogen Iii), EC 4.1.1.37
   4 H+ + Uroporphyrinogen III -> 4 CO2 + Coproporphyrinogen III  (cytosol)
   Genes: BE07_RS01925

8. Coproporphyrinogen Oxidase (O2 Required), EC 1.3.3.3
   Coproporphyrinogen III + 2 H+ + O2 -> 2 CO2 + 2 H2O + Protoporphyrinogen IX  (cytosol)
   Genes: BE07_RS09345

9. uroporphyrinogen decarboxylase (uroporphyrinogen I), EC 4.1.1.37
   UroporphyrinogenI + 4 H+ -> 4 CO2 + Coproporphyrinogen I  (cytosol)
   Genes: BE07_RS01925